The Consensus Genome-Scale Metabolic Model of Yeast (nsdeshmukh306-ai/cncm-i745-digital-twin): Alanine, aspartate and glutamate metabolism
Organism: Saccharomyces cerevisiae S288C
21 reactions and 22 genes.

- 1-pyrroline-5-carboxylate + 2 H2O + NAD => H+ + L-glutamate + NADH in the mitochondrion. 1-pyrroline-5-carboxylate dehydrogenase (EC 1.2.1.88), encoded by PUT2. PMID 387737. rxnDirection curated (PR #227)
- L-glutamate + oxaloacetate => 2-oxoglutarate + L-aspartate in the mitochondrion. aspartate transaminase (EC 2.6.1.1), encoded by AAT1. PMID 1482685. No significant mitochondrial flux Closed in the default model.
- 2-oxoglutarate + L-alanine <=> L-glutamate + pyruvate in the mitochondrion. L-alanine transaminase (EC 2.6.1.2), encoded by ALT1.
- glyoxylate + L-alanine => L-glycine + pyruvate in the cytoplasm. alanine glyoxylate aminotransferase (EC 2.6.1.44), encoded by AGX1.
- 2-oxoglutarate + L-alanine <=> L-glutamate + pyruvate in the cytoplasm. L-Alanine:2-oxoglutarate aminotransferase (EC 2.6.1.2), encoded by ALT2. added after new annotation (PR #142)
- 2-oxoglutarate + L-aspartate <=> L-glutamate + oxaloacetate in the cytoplasm. aspartate transaminase (EC 2.6.1.1), encoded by AAT2. PMID 1859361.
- H+ + L-glutamate => CO2 + gamma-aminobutyrate in the cytoplasm. glutamate decarboxylase (EC 4.1.1.15), encoded by GAD1. PMID 11031268.
- 2-oxoglutarate + gamma-aminobutyrate => L-glutamate + succinic semialdehyde in the cytoplasm. 4-aminobutyrate transaminase (EC 2.6.1.19), encoded by UGA1. PMID 10590462.
- H2O + L-glutamate + NAD => 2-oxoglutarate + ammonium + H+ + NADH in the cytoplasm. glutamate dehydrogenase (NAD) (EC 1.4.1.2), encoded by GDH2. PMID 14554197.
- 2-oxoglutarate + ammonium + H+ + NADPH => H2O + L-glutamate + NADP(+) in the cytoplasm. glutamate dehydrogenase (NADP) (EC 1.4.1.4), encoded by GDH3 or GDH1.
- ammonium + ATP + L-glutamate => ADP + H+ + L-glutamine + phosphate in the cytoplasm. glutamine synthetase (EC 6.3.1.2), encoded by GLN1. PMID 9611819.
- ATP + H2O + L-aspartate + L-glutamine => AMP + diphosphate + H+ + L-asparagine + L-glutamate in the cytoplasm. asparagine synthase (glutamine-hydrolysing) (EC 6.3.5.4), encoded by ASN2 or ASN1. PMID 9881155.
- H2O + L-asparagine => ammonium + L-aspartate in the cytoplasm. L-asparaginase (EC 3.5.1.1), encoded by ASP1. PMID 8026756.
- 2-oxoglutarate + H+ + L-glutamine + NADH => 2 L-glutamate + NAD in the cytoplasm. glutamate synthase (NADH2) (EC 1.4.1.14), encoded by GLT1. PMID 9657994. Only active during nitrogen restriction Closed in the default model.
- H2O + L-glutamine => ammonium + L-glutamate in the cytoplasm. glutaminase, encoded by SNO3 or SNO2. PMID 3309138.
- D-fructose 6-phosphate + L-glutamine => alpha-D-glucosamine 6-phosphate + L-glutamate in the cytoplasm. glutamine-fructose-6-phosphate transaminase (EC 2.6.1.16), encoded by GFA1. PMID 2656689. alternative MetaNetX ID MNXR124393 (PR #220)
- H2O + NADP(+) + succinic semialdehyde => 2 H+ + NADPH + succinate in the cytoplasm. succinate-semialdehyde dehydrogenase (NADP) (EC 1.2.1.16), encoded by UGA2. PMID 11031268.
- H2O + 2-Oxoglutaramate <=> 2-oxoglutarate + ammonium in the cytoplasm. Monoamide of a dicarboxylic acid amidohydrolase (EC 3.5.1.3), encoded by NIT3. added after new annotation (PR #142)
- Threo-3-hydroxy-L-aspartate <=> ammonium + oxaloacetate in the cytoplasm. threo-3-hydroxy-L-aspartate ammonia-lyase (EC 4.3.1.16), encoded by SRY1. added after new annotation (PR #142)
- 2-oxoglutarate + L-aspartate <=> L-glutamate + oxaloacetate in the peroxisome. aspartate transaminase (EC 2.6.1.1), encoded by AAT2. PMID 9288922.
- H2O + L-asparagine => ammonium + L-aspartate in the extracellular. L-asparaginase (EC 3.5.1.1), no gene assigned. PMID 3042786. Closed in the default model.